Pentose phosphate pathway in Ligilactobacillus salivarius
Subsystem of Lactobacillus salivarius strain DSM 20554 (Tjmoutinho/Lactobacillus), a genome-scale metabolic model of Ligilactobacillus salivarius. It holds 13 reactions and 16 genes.
The model file names no subsystems; reactions are grouped by the subsystem or pathway that their identifiers have in BiGG, VMH, KEGG or MetaCyc, so a group may be only a fragment of its pathway.

1. ATP:D-ribose 5-phosphotransferase (rxn00772_c), EC 2.7.1.15
   ATP + D-Ribose <-> ADP + H+ + ribose-5-phosphate  (cytosol)
   Genes: 1624__SBML_DOT:SBML_DOT__peg_._1389

2. ATP:D-ribose-5-phosphate diphosphotransferase (rxn00770_c), EC 2.7.6.1
   ATP + ribose-5-phosphate <-> AMP + H+ + PRPP  (cytosol)
   Genes: 1624__SBML_DOT:SBML_DOT__peg_._1251 or 1624__SBML_DOT:SBML_DOT__peg_._629

3. Sedoheptulose-7-phosphate:D-glyceraldehyde-3-phosphate glycolaldehyde transferase (rxn01200_c), EC 2.2.1.1
   Glyceraldehyde3-phosphate + Sedoheptulose7-phosphate <-> ribose-5-phosphate + D-Xylulose5-phosphate  (cytosol)
   Genes: 1624__SBML_DOT:SBML_DOT__peg_._878

4. D-Ribose 1,5-phosphomutase (rxn00778_c), EC 5.4.2.2, 5.4.2.7
   Ribose 1-phosphate <-> ribose-5-phosphate  (cytosol)
   Genes: 1624__SBML_DOT:SBML_DOT__peg_._305

5. D-Ribulose-5-phosphate 3-epimerase (rxn01116_c), EC 5.1.3.1
   D-Ribulose5-phosphate <-> D-Xylulose5-phosphate  (cytosol)
   Genes: (1624__SBML_DOT:SBML_DOT__peg_._876 or 1624__SBML_DOT:SBML_DOT__peg_._996) or 1624__SBML_DOT:SBML_DOT__peg_._567

6. D-Xylulose 5-phosphate D-glyceraldehyde-3-phosphate-lyase (adding phosphate; acetyl-phosphate-forming) (rxn01187_c), EC 4.1.2.22, 4.1.2.9
   Phosphate + D-Xylulose5-phosphate -> H2O + Glyceraldehyde3-phosphate + Acetylphosphate  (cytosol)
   Genes: 1624__SBML_DOT:SBML_DOT__peg_._526

7. sedoheptulose-7-phosphate:D-glyceraldehyde-3-phosphate glyceronetransferase (rxn01333_c), EC 2.2.1.2
   Glyceraldehyde3-phosphate + Sedoheptulose7-phosphate <-> D-fructose-6-phosphate + D-Erythrose4-phosphate  (cytosol)
   Genes: 1624__SBML_DOT:SBML_DOT__peg_._1101 or 1624__SBML_DOT:SBML_DOT__peg_._877

8. ATP:2-dehydro-3-deoxy-D-gluconate 6-phosphotransferase (rxn01123_c), EC 2.7.1.178, 2.7.1.45
   ATP + 2-keto-3-deoxygluconate <-> ADP + H+ + 2-Keto-3-deoxy-6-phosphogluconate  (cytosol)
   Genes: 1624__SBML_DOT:SBML_DOT__peg_._605

9. ATP:(R)-glycerate 2-phosphotransferase (rxn08647_c), EC 2.7.1.-, 2.7.1.165, 2.7.1.31
   ATP + Glycerate <-> ADP + H+ + 2-Phospho-D-glycerate  (cytosol)
   Genes: 1624__SBML_DOT:SBML_DOT__peg_._806

10. Deoxyribokinase (rxn01987_c), EC 2.7.1.15
   ADP + H+ + deoxyribose-5-phosphate <-> ATP + Thyminose  (cytosol)
   Genes: 1624__SBML_DOT:SBML_DOT__peg_._1389

11. beta-D-Glucose-6-phosphate:NADP+ 1-oxoreductase (rxn01975_c), EC 1.1.1.49
   NADP + beta-D-Glucose 6-phosphate <-> NADPH + H+ + 6-phospho-D-glucono-1-5-lactone  (cytosol)
   Genes: 1624__SBML_DOT:SBML_DOT__peg_._1438

12. 6-Phospho-D-glucono-1,5-lactone lactonohydrolase (rxn01476_c), EC 3.1.1.31
   H2O + 6-phospho-D-glucono-1-5-lactone -> H+ + 6-Phospho-D-gluconate  (cytosol)
   Genes: 1624__SBML_DOT:SBML_DOT__peg_._186

13. 6-Phospho-D-gluconate:NADP+ 2-oxidoreductase (decarboxylating) (rxn01115_c), EC 1.1.1.351, 1.1.1.44
   NADP + 6-Phospho-D-gluconate -> NADPH + CO2 + D-Ribulose5-phosphate  (cytosol)
   Genes: 1624__SBML_DOT:SBML_DOT__peg_._1711